Path2Models BMID000000141054: alpha-Linolenic acid metabolism
Organism: Sulfolobus islandicus (strain M.16.27)
6 reactions and 12 genes.
The model assigns no subsystems; reactions are grouped by the KEGG pathway of their KEGG reaction, so a group may be only a fragment of its pathway. Arrows are two-way because the pipeline did not curate directions.

reaction | equation | compartment | EC | gene rule | PMID
R07890 | H(+) + NADH(2-) + OPC8-3-ketoacyl-CoA ⇌ OPC8-3-hydroxyacyl-CoA + NAD(+) | intracellular | 1.1.1.211, 1.1.1.35 | MetaCyc_GH3D_308_MONOMER or MetaCyc_GH3D_850_MONOMER or MetaCyc_GH3D_911_MONOMER or MetaCyc_GH3D_1664_MONOMER | -
R07889 | H2O + OPC8-trans-2-enoyl-CoA ⇌ OPC8-3-hydroxyacyl-CoA | intracellular | 4.2.1.17, 4.2.1.74 | MetaCyc_GH3D_417_MONOMER or MetaCyc_GH3D_912_MONOMER or MetaCyc_GH3D_927_MONOMER or MetaCyc_GH3D_942_MONOMER or MetaCyc_GH3D_1656_MONOMER or MetaCyc_GH3D_2240_MONOMER or MetaCyc_GH3D_2848_MONOMER or MetaCyc_GH3D_2849_MONOMER | -
R07894 | H(+) + NADH(2-) + OPC6-3-ketoacyl-CoA ⇌ OPC6-3-hydroxyacyl-CoA + NAD(+) | intracellular | 1.1.1.211, 1.1.1.35 | MetaCyc_GH3D_308_MONOMER or MetaCyc_GH3D_850_MONOMER or MetaCyc_GH3D_911_MONOMER or MetaCyc_GH3D_1664_MONOMER | -
R07893 | H2O + OPC6-trans-2-enoyl-CoA ⇌ OPC6-3-hydroxyacyl-CoA | intracellular | 4.2.1.17, 4.2.1.74 | MetaCyc_GH3D_417_MONOMER or MetaCyc_GH3D_912_MONOMER or MetaCyc_GH3D_927_MONOMER or MetaCyc_GH3D_942_MONOMER or MetaCyc_GH3D_1656_MONOMER or MetaCyc_GH3D_2240_MONOMER or MetaCyc_GH3D_2848_MONOMER or MetaCyc_GH3D_2849_MONOMER | -
R07898 | H(+) + NADH(2-) + OPC4-3-ketoacyl-CoA ⇌ OPC4-3-hydroxyacyl-CoA + NAD(+) | intracellular | 1.1.1.211, 1.1.1.35 | MetaCyc_GH3D_308_MONOMER or MetaCyc_GH3D_850_MONOMER or MetaCyc_GH3D_911_MONOMER or MetaCyc_GH3D_1664_MONOMER | -
R07897 | H2O + OPC4-trans-2-enoyl-CoA ⇌ OPC4-3-hydroxyacyl-CoA | intracellular | 4.2.1.17, 4.2.1.74 | MetaCyc_GH3D_417_MONOMER or MetaCyc_GH3D_912_MONOMER or MetaCyc_GH3D_927_MONOMER or MetaCyc_GH3D_942_MONOMER or MetaCyc_GH3D_1656_MONOMER or MetaCyc_GH3D_2240_MONOMER or MetaCyc_GH3D_2848_MONOMER or MetaCyc_GH3D_2849_MONOMER | -